One subsystem of AGORA2 Escherichia coli KTE66, a genome-scale metabolic model of Escherichia coli KTE66, version 2.01: 6 reactions and 17 genes.

1. GTP:alpha-D-glucose-1-phosphate guanylyltransferase
   D-Glucose 1-phosphate + GTP + proton => GDP-glucose + Diphosphate  (cytosol)
   Genes: WP_000011618.1 or A1U5_RS17300

2. CDP-3,6-dideoxy-D-glucose 2-epimerase
   CDP-3,6-dideoxy-D-glucose <=> CDP-3,6-dideoxy-D-mannose  (cytosol)
   Genes: WP_032140760.1 or WP_001306792.1 or A1U5_RS11730 or A1U5_RS01840

3. ADP:glucose-1-phosphate adenylyltransferase
   ADP + D-Glucose 1-phosphate + proton <=> ADP alpha-D-glucoside(2-) + hydrogenphosphate  (cytosol)
   Genes: WP_001559713.1

4. Glucose-1-Phosphate Thymidylyltransferase, EC 2.7.7.24
   dTTP + D-Glucose 1-phosphate + proton => dTDP-glucose(2-) + Diphosphate  (cytosol)
   Genes: A1U5_RS11745 or A1U5_RS01825 or WP_001559384.1 or A1U5_RS0123955
   MetaNetX MNXR69063

5. DTDPglucose 4, 6-Dehydratase, EC 4.2.1.46
   dTDP-glucose(2-) => dTDP-4-dehydro-6-deoxy-alpha-D-glucose(2-) + Water  (cytosol)
   Genes: WP_001226617.1 or WP_001559386.1 or A1U5_RS11735 or A1U5_RS01830
   MetaNetX MNXR5009

6. ATP:D-ribose-5-phosphate 1-phosphotransferase
   ATP + alpha-D-Ribose 5-phosphate <=> ADP + proton + D-Ribose 1,5-bisphosphate  (cytosol)
   Genes: A1U5_RS15860 or WP_000068076.1

Subsystem: Nucleotide sugar metabolism